Cardiolipin Biosynthesis CL(22:5(7Z,10Z,13Z,16Z,19Z)/18:4(6Z,9Z,12Z,15Z)/22:5(4Z,7Z,10Z,13Z,16Z)/18:4(6Z,9Z,12Z,15Z)) (SMP0244986)

Organism: Homo sapiens
Category: Metabolite Pathway / Metabolic

Description
Cardiolipin (CL) is an important component of the inner mitochondrial membrane where it constitutes about 20% of the total lipid composition. It is essential for the optimal function of numerous enzymes that are involved in mitochondrial energy metabolism (Wikipedia). Cardiolipin biosynthesis occurs mainly in the mitochondria, but there also exists an alternative synthesis route for CDP-diacylglycerol that takes place in the endoplasmic reticulum. This second route may supplement this pathway. All membrane-localized enzymes are coloured dark green in the image. First, dihydroxyacetone phosphate (or glycerone phosphate) from glycolysis is used by the cytosolic enzyme glycerol-3-phosphate dehydrogenase [NAD(+)] to synthesize sn-glycerol 3-phosphate. Second, the mitochondrial outer membrane enzyme glycerol-3-phosphate acyltransferase esterifies an acyl-group to the sn-1 position of sn-glycerol 3-phosphate to form 1-acyl-sn-glycerol 3-phosphate (lysophosphatidic acid or LPA). Third, the enzyme 1-acyl-sn-glycerol-3-phosphate acyltransferase converts LPA into phosphatidic acid (PA or 1,2-diacyl-sn-glycerol 3-phosphate) by esterifying an acyl-group to the sn-2 position of the glycerol backbone. PA is then transferred to the inner mitochondrial membrane to continue cardiolipin synthesis. Fourth, magnesium-dependent phosphatidate cytidylyltransferase catalyzes the conversion of PA into CDP-diacylglycerol. Fifth, CDP-diacylglycerol--glycerol-3-phosphate 3-phosphatidyltransferase synthesizes phosphatidylglycerophosphate (PGP). Sixth, phosphatidylglycerophosphatase and protein-tyrosine phosphatase dephosphorylates PGP to form phosphatidylglycerol (PG). Last, cardiolipin synthase catalyzes the synthesis of cardiolipin by transferring a phosphatidyl group from a second CDP-diacylglycerol to PG. It requires a divalent metal cation cofactor.

Proteins
Glycerol-3-phosphate dehydrogenase [NAD(+)], cytoplasmic (GPD1, P21695); 1-Acyl-sn-glycerol-3-phosphate acyltransferase epsilon (AGPAT5, Q9NUQ2); Phosphatidate cytidylyltransferase 2 (CDS2, O95674); CDP-diacylglycerol--glycerol-3-phosphate 3-phosphatidyltransferase, mitochondrial (PGS1, Q32NB8); Phosphatidylglycerophosphatase and protein-tyrosine phosphatase 1 (PTPMT1, Q8WUK0); Cardiolipin synthase (CRLS1, Q9UJA2); Glycerol-3-phosphate acyltransferase

Genes in the diagram
GPAM

Metabolites
Clupanodonoyl-CoA; Coenzyme A; Cytidine monophosphate; Cytidine triphosphate; Dihydroxyacetone phosphate; Glycerol 3-phosphate; Hydrogen Ion; LysoPA(22:5(7Z,10Z,13Z,16Z,19Z)/0:0); NAD; NADH; PA(22:5(7Z,10Z,13Z,16Z,19Z)/18:4(6Z,9Z,12Z,15Z)); PG(16:0/16:0); Phosphate; Pyrophosphate; Stearidonoyl-CoA; Water

Reactions among these elements
1. Dihydroxyacetone phosphate + NADH => Glycerol 3-phosphate + NAD; catalysed by Glycerol-3-phosphate dehydrogenase [NAD(+)], cytoplasmic (GPD1)
2. Clupanodonoyl-CoA + Glycerol 3-phosphate => Coenzyme A + LysoPA(22:5(7Z,10Z,13Z,16Z,19Z)/0:0); catalysed by Glycerol-3-phosphate acyltransferase (GPAM)

References
PMID 16678169, PMID 21173190, PMID 22409430, PMID 18238778, PMID 24549054, PMID 7772607, PMID 14702039, PMID 17974005